Carbon metabolism - Pseudogulbenkiania sp. NH8B
KEGG pathway pse01200
Organism: Pseudogulbenkiania sp. NH8B (Prokaryotes > Bacteria > Betaproteobacteria > Pseudogulbenkiania)
Derived from the reference map by orthology, which does not show that the pathway is active here.
Class: Pathway map

Glycolysis (Embden-Meyerhof pathway), glucose => pyruvate (module M00001, complete in this genome)
(1) alpha-D-Glucose => alpha-D-Glucose 6-phosphate. ATP + alpha-D-Glucose <=> ADP + alpha-D-Glucose 6-phosphate (R01786, EC 2.7.1.2). Catalysed by glucokinase: glk (NH8B_0117).
(2) alpha-D-Glucose 6-phosphate <=> D-Fructose 6-phosphate (R13199, EC 5.3.1.9). Catalysed by glucose-6-phosphate isomerase: pgi (NH8B_0119), pgi (NH8B_1229), pgi (NH8B_2333).
(3) D-Fructose 6-phosphate => D-Fructose 1,6-bisphosphate. ATP + D-Fructose 6-phosphate <=> ADP + D-Fructose 1,6-bisphosphate (R00756, EC 2.7.1.11). Catalysed by ATP-dependent phosphofructokinase / diphosphate-dependent phosphofructokinase: NH8B_1219.
(4) D-Fructose 1,6-bisphosphate <=> Glycerone phosphate + D-Glyceraldehyde 3-phosphate (R01068, EC 4.1.2.13). Catalysed by fructose-bisphosphate aldolase, class II: fbaA (NH8B_3988).
(5) Glycerone phosphate <=> D-Glyceraldehyde 3-phosphate. D-Glyceraldehyde 3-phosphate <=> Glycerone phosphate (R01015, EC 5.3.1.1). Catalysed by triosephosphate isomerase (TIM): NH8B_0612.
(6) D-Glyceraldehyde 3-phosphate <=> 3-Phospho-D-glyceroyl phosphate. D-Glyceraldehyde 3-phosphate + Orthophosphate + NAD+ <=> 3-Phospho-D-glyceroyl phosphate + NADH + H+ (R01061, EC 1.2.1.12). Catalysed by glyceraldehyde 3-phosphate dehydrogenase (phosphorylating): gapA (NH8B_3985).
(7) 3-Phospho-D-glyceroyl phosphate <=> 3-Phospho-D-glycerate. ATP + 3-Phospho-D-glycerate <=> ADP + 3-Phospho-D-glyceroyl phosphate (R01512, EC 2.7.2.3). Catalysed by phosphoglycerate kinase: NH8B_3986.
(8) 3-Phospho-D-glycerate <=> 2-Phospho-D-glycerate. 2-Phospho-D-glycerate <=> 3-Phospho-D-glycerate (R01518, EC 5.4.2.11, 5.4.2.12). Catalysed by 2,3-bisphosphoglycerate-independent phosphoglycerate mutase: NH8B_3350; 2,3-bisphosphoglycerate-dependent phosphoglycerate mutase: NH8B_2442.
(9) 2-Phospho-D-glycerate <=> Phosphoenolpyruvate. 2-Phospho-D-glycerate <=> Phosphoenolpyruvate + H2O (R00658, EC 4.2.1.11). Catalysed by enolase 1/2/3: NH8B_0931.
(10) Phosphoenolpyruvate => Pyruvate. ATP + Pyruvate <=> ADP + Phosphoenolpyruvate (R00200, EC 2.7.1.40). Catalysed by pyruvate kinase: NH8B_0250, NH8B_1225.

Citrate cycle (TCA cycle, Krebs cycle) (module M00009, complete in this genome)
(1) Acetyl-CoA + Oxaloacetate <=> Citrate. Citrate + CoA <=> Acetyl-CoA + H2O + Oxaloacetate (R00351, EC 2.3.3.1, 2.3.3.5). Catalysed by citrate synthase: NH8B_1011; 2-methylcitrate synthase: NH8B_1569.
(2) Citrate => Isocitrate. Citrate <=> cis-Aconitate + H2O (R01325, EC 4.2.1.3). Catalysed by aconitate hydratase: acnA (NH8B_2432); aconitate hydratase 2 / 2-methylisocitrate dehydratase: acnB (NH8B_2430). Then: Isocitrate <=> cis-Aconitate + H2O (R01900, EC 4.2.1.3). Catalysed by aconitate hydratase: acnA; aconitate hydratase 2 / 2-methylisocitrate dehydratase: acnB. Alternatively: Citrate <=> Isocitrate (R01324, EC 4.2.1.3). Catalysed by aconitate hydratase: acnA; aconitate hydratase 2 / 2-methylisocitrate dehydratase: acnB.
(3) Isocitrate => 2-Oxoglutarate. Isocitrate + NADP+ <=> Oxalosuccinate + NADPH + H+ (R01899, EC 1.1.1.42). Catalysed by isocitrate dehydrogenase: NH8B_0679, NH8B_0680. Then: Oxalosuccinate <=> 2-Oxoglutarate + CO2 (R00268, EC 1.1.1.42). Catalysed by isocitrate dehydrogenase: NH8B_0679, NH8B_0680. Alternatively: Isocitrate + NADP+ <=> 2-Oxoglutarate + CO2 + NADPH + H+ (R00267, EC 1.1.1.42). Catalysed by isocitrate dehydrogenase: NH8B_0679, NH8B_0680.
(4) 2-Oxoglutarate + Enzyme N6-(lipoyl)lysine => [Dihydrolipoyllysine-residue succinyltransferase] S-succinyldihydrolipoyllysine. 2-Oxoglutarate + Thiamin diphosphate <=> 3-Carboxy-1-hydroxypropyl-ThPP + CO2 (R00621, EC 1.2.4.2). Catalysed by 2-oxoglutarate dehydrogenase E1 component: NH8B_1012. Then: 3-Carboxy-1-hydroxypropyl-ThPP + Enzyme N6-(lipoyl)lysine <=> [Dihydrolipoyllysine-residue succinyltransferase] S-succinyldihydrolipoyllysine + Thiamin diphosphate (R03316, EC 1.2.4.2). Catalysed by 2-oxoglutarate dehydrogenase E1 component: NH8B_1012. Alternatively: 2-Oxoglutarate + Enzyme N6-(lipoyl)lysine <=> [Dihydrolipoyllysine-residue succinyltransferase] S-succinyldihydrolipoyllysine + CO2 (R01700, EC 1.2.4.2). Catalysed by 2-oxoglutarate dehydrogenase E1 component: NH8B_1012.
(5) [Dihydrolipoyllysine-residue succinyltransferase] S-succinyldihydrolipoyllysine => Succinyl-CoA + Enzyme N6-(dihydrolipoyl)lysine. Succinyl-CoA + Enzyme N6-(dihydrolipoyl)lysine <=> CoA + [Dihydrolipoyllysine-residue succinyltransferase] S-succinyldihydrolipoyllysine (R02570, EC 2.3.1.61). Catalysed by 2-oxoglutarate dehydrogenase E2 component (dihydrolipoamide succinyltransferase): NH8B_1013.
(6) Enzyme N6-(dihydrolipoyl)lysine => Enzyme N6-(lipoyl)lysine. Enzyme N6-(dihydrolipoyl)lysine + NAD+ <=> Enzyme N6-(lipoyl)lysine + NADH + H+ (R07618, EC 1.8.1.4). Catalysed by dihydrolipoyl dehydrogenase: NH8B_1014, NH8B_2292, NH8B_3878.
(7) Succinyl-CoA <=> Succinate. ATP + Succinate + CoA <=> ADP + Orthophosphate + Succinyl-CoA (R00405, EC 6.2.1.5). Catalysed by succinyl-CoA synthetase alpha subunit: NH8B_1016; succinyl-CoA synthetase beta subunit: NH8B_1015. Alternatively: Succinyl-CoA + Acetate <=> Acetyl-CoA + Succinate (R10343, EC 2.8.3.18). Catalysed by succinyl-CoA:acetate CoA-transferase: ach (NH8B_3318).
(8) Succinate <=> Fumarate. Quinone + Succinate <=> Hydroquinone + Fumarate (R02164, EC 1.3.5.1). Catalysed by succinate dehydrogenase flavoprotein subunit: NH8B_1008; succinate dehydrogenase iron-sulfur subunit: NH8B_1009; succinate dehydrogenase cytochrome b subunit: NH8B_1006; succinate dehydrogenase membrane anchor subunit: NH8B_1007.
(9) Fumarate <=> (S)-Malate. (S)-Malate <=> Fumarate + H2O (R01082, EC 4.2.1.2). Catalysed by fumarate hydratase, class I: fumA (NH8B_0895); fumarate hydratase, class II: fumC (NH8B_0894).
(10) (S)-Malate <=> Oxaloacetate. (S)-Malate + NAD+ <=> Oxaloacetate + NADH + H+ (R00342, EC 1.1.1.37). Catalysed by malate dehydrogenase: NH8B_1004.

Methylcitrate cycle (module M00982, complete in this genome)
(1) Oxaloacetate + Propanoyl-CoA <=> 2-Methylcitrate. 2-Methylcitrate + CoA <=> Propanoyl-CoA + Oxaloacetate + H2O (R00931, EC 2.3.3.5). Catalysed by 2-methylcitrate synthase: NH8B_1569.
(2) 2-Methylcitrate => 2-Methyl-trans-aconitate. 2-Methylcitrate <=> 2-Methyl-trans-aconitate + H2O (R11263, EC 4.2.1.117). Catalysed by 2-methylcitrate dehydratase (2-methyl-trans-aconitate forming): acnA (NH8B_1568).
(3) 2-Methyl-trans-aconitate <=> (Z)-But-2-ene-1,2,3-tricarboxylate (R11264, EC 5.3.3.-). Catalysed by 2-methylaconitate isomerase: NH8B_1567, NH8B_2298.
  Alternative to steps 2-3: 2-Methylcitrate => (Z)-But-2-ene-1,2,3-tricarboxylate. 2-Methylcitrate <=> (Z)-But-2-ene-1,2,3-tricarboxylate + H2O (R04424, EC 4.2.1.79). Catalysed by 2-methylcitrate dehydratase: NH8B_1566.
(4) (Z)-But-2-ene-1,2,3-tricarboxylate <=> (2S,3R)-3-Hydroxybutane-1,2,3-tricarboxylate. (2S,3R)-3-Hydroxybutane-1,2,3-tricarboxylate <=> (Z)-But-2-ene-1,2,3-tricarboxylate + H2O (R04425, EC 4.2.1.99). Catalysed by aconitate hydratase 2 / 2-methylisocitrate dehydratase: acnB; aconitate hydratase A / 2-methylisocitrate dehydratase: acnA.
(5) (2S,3R)-3-Hydroxybutane-1,2,3-tricarboxylate <=> Succinate. (2S,3R)-3-Hydroxybutane-1,2,3-tricarboxylate <=> Pyruvate + Succinate (R00409, EC 4.1.3.30). Catalysed by isocitrate/methylisocitrate lyase: NH8B_0837; methylisocitrate lyase: NH8B_1570.
(6) Succinate <=> Fumarate. Reaction R02164 (NH8B_1008, NH8B_1009, NH8B_1006, NH8B_1007), as in step 8 of module M00009.
(7) Fumarate <=> (S)-Malate. Reaction R01082 (fumA, fumC), as in step 9 of module M00009.
(8) (S)-Malate <=> Oxaloacetate. Reaction R00342 (NH8B_1004), as in step 10 of module M00009.

Pentose phosphate pathway, non-oxidative phase, fructose-6P => ribose-5P (module M00007, complete in this genome)
(1) D-Fructose 6-phosphate + D-Glyceraldehyde 3-phosphate <=> D-Erythrose 4-phosphate + D-Xylulose 5-phosphate (R01067, EC 2.2.1.1). Catalysed by transketolase: NH8B_2710, NH8B_2711, NH8B_3984.
(2) D-Erythrose 4-phosphate + D-Fructose 6-phosphate <=> Sedoheptulose 7-phosphate + D-Glyceraldehyde 3-phosphate. Sedoheptulose 7-phosphate + D-Glyceraldehyde 3-phosphate <=> D-Erythrose 4-phosphate + D-Fructose 6-phosphate (R08575, EC 2.2.1.2). Catalysed by transaldolase: NH8B_3861.
(3) Sedoheptulose 7-phosphate + D-Glyceraldehyde 3-phosphate <=> D-Ribose 5-phosphate + D-Xylulose 5-phosphate (R01641, EC 2.2.1.1). Catalysed by transketolase: NH8B_2710, NH8B_2711, NH8B_3984.
(4) D-Xylulose 5-phosphate <=> D-Ribulose 5-phosphate. D-Ribulose 5-phosphate <=> D-Xylulose 5-phosphate (R01529, EC 5.1.3.1). Catalysed by ribulose-phosphate 3-epimerase: NH8B_2579.
(5) D-Ribulose 5-phosphate <=> D-Ribose 5-phosphate. D-Ribose 5-phosphate <=> D-Ribulose 5-phosphate (R01056, EC 5.3.1.6). Catalysed by ribose 5-phosphate isomerase A: NH8B_1084.

Glyoxylate cycle (module M00012, complete in this genome)
(1) Acetyl-CoA + Oxaloacetate <=> Citrate. Reaction R00351 (NH8B_1011, NH8B_1569), as in step 1 of module M00009.
(2) Citrate => cis-Aconitate. Reaction R01325 (acnA, acnB), as in step 2 of module M00009.
(3) cis-Aconitate => Isocitrate. Reaction R01900 (acnA, acnB), as in step 2 of module M00009.
(4) Isocitrate => Glyoxylate. Isocitrate <=> Succinate + Glyoxylate (R00479, EC 4.1.3.1). Catalysed by isocitrate/methylisocitrate lyase: NH8B_0837.
(5) Acetyl-CoA + Glyoxylate <=> (S)-Malate. (S)-Malate + CoA <=> Acetyl-CoA + H2O + Glyoxylate (R00472, EC 2.3.3.9). Catalysed by malate synthase: NH8B_0834.
(6) (S)-Malate <=> Oxaloacetate. Reaction R00342 (NH8B_1004), as in step 10 of module M00009.

Entner-Doudoroff pathway, glucose-6P => glyceraldehyde-3P + pyruvate (module M00008, complete in this genome)
(1) beta-D-Glucose 6-phosphate => D-Glucono-1,5-lactone 6-phosphate. beta-D-Glucose 6-phosphate + NADP+ <=> D-Glucono-1,5-lactone 6-phosphate + NADPH + H+ (R02736, EC 1.1.1.363, 1.1.1.49). Catalysed by glucose-6-phosphate 1-dehydrogenase: zwf (NH8B_0115).
(2) D-Glucono-1,5-lactone 6-phosphate => 6-Phospho-D-gluconate. D-Glucono-1,5-lactone 6-phosphate + H2O <=> 6-Phospho-D-gluconate (R02035, EC 3.1.1.31). Catalysed by 6-phosphogluconolactonase: NH8B_0116.
(3) 6-Phospho-D-gluconate => 2-Dehydro-3-deoxy-6-phospho-D-gluconate. 6-Phospho-D-gluconate <=> 2-Dehydro-3-deoxy-6-phospho-D-gluconate + H2O (R02036, EC 4.2.1.12). Catalysed by phosphogluconate dehydratase: NH8B_0114.
(4) 2-Dehydro-3-deoxy-6-phospho-D-gluconate <=> D-Glyceraldehyde 3-phosphate + Pyruvate (R05605, EC 4.1.2.14). Catalysed by 2-dehydro-3-deoxyphosphogluconate aldolase / (4S)-4-hydroxy-2-oxoglutarate aldolase: NH8B_0113.

Glycine cleavage system (module M00621, complete in this genome)
(1) Glycine + Lipoylprotein <=> [Protein]-S8-aminomethyldihydrolipoyllysine + CO2 (R03425, EC 1.4.4.2). Catalysed by glycine cleavage system P protein (glycine dehydrogenase): gcvP (NH8B_2219), gcvP (NH8B_3254).
(2) [Protein]-S8-aminomethyldihydrolipoyllysine + Tetrahydrofolate <=> Dihydrolipoylprotein + 5,10-Methylenetetrahydrofolate + Ammonia (R04125, EC 2.1.2.10). Catalysed by glycine cleavage system T protein (aminomethyltransferase): gcvT (NH8B_2217), gcvT (NH8B_3256).
(3) Dihydrolipoylprotein => Lipoylprotein. Dihydrolipoylprotein + NAD+ <=> Lipoylprotein + NADH + H+ (R03815, EC 1.8.1.4). Catalysed by dihydrolipoyl dehydrogenase: NH8B_1014, NH8B_2292, NH8B_3878.
(4) From the substrate of step 2: Glycine + Tetrahydrofolate => Ammonia + 5,10-Methylenetetrahydrofolate. Glycine + Tetrahydrofolate + NAD+ <=> 5,10-Methylenetetrahydrofolate + Ammonia + CO2 + NADH + H+ (R01221, EC 1.4.1.27). Catalysed by glycine cleavage system P protein (glycine dehydrogenase): gcvP; dihydrolipoyl dehydrogenase: NH8B_1014, NH8B_2292, NH8B_3878; glycine cleavage system T protein (aminomethyltransferase): gcvT; glycine cleavage system H protein: NH8B_2220, NH8B_3255.

Serine biosynthesis, glycerate-3P => serine (module M00020, complete in this genome)
(1) 3-Phospho-D-glycerate => 3-Phosphonooxypyruvate. 3-Phospho-D-glycerate + NAD+ <=> 3-Phosphonooxypyruvate + NADH + H+ (R01513, EC 1.1.1.95). Catalysed by D-3-phosphoglycerate dehydrogenase / 2-oxoglutarate reductase: NH8B_1504, NH8B_2506.
(2) 3-Phosphonooxypyruvate => O-Phospho-L-serine. O-Phospho-L-serine + 2-Oxoglutarate <=> 3-Phosphonooxypyruvate + L-Glutamate (R04173, EC 2.6.1.52). Catalysed by phosphoserine aminotransferase: NH8B_2231, NH8B_4038.
(3) O-Phospho-L-serine => L-Serine. O-Phospho-L-serine + H2O <=> L-Serine + Orthophosphate (R00582, EC 3.1.3.3). Catalysed by phosphoserine phosphatase: NH8B_0861.

Cysteine biosynthesis, serine => cysteine (module M00021, complete in this genome)
(1) L-Serine => O-Acetyl-L-serine. L-Serine + Acetyl-CoA <=> O-Acetyl-L-serine + CoA (R00586, EC 2.3.1.30). Catalysed by serine O-acetyltransferase: NH8B_0207.
(2) O-Acetyl-L-serine + Hydrogen sulfide => L-Cysteine. O-Acetyl-L-serine + Hydrogen sulfide <=> L-Cysteine + Acetate (R00897, EC 2.5.1.47). Catalysed by cysteine synthase: cysK (NH8B_0436), cysK (NH8B_3175).

Phosphate acetyltransferase-acetate kinase pathway, acetyl-CoA => acetate (module M00579, complete in this genome)
(1) Acetyl-CoA <=> Acetyl phosphate. Acetyl-CoA + Orthophosphate <=> CoA + Acetyl phosphate (R00230, EC 2.3.1.8). Catalysed by phosphate acetyltransferase: NH8B_0722, NH8B_1634; phosphate acetyltransferase: NH8B_1597.
(2) Acetyl phosphate <=> Acetate. ATP + Acetate <=> ADP + Acetyl phosphate (R00315, EC 2.7.2.1). Catalysed by acetate kinase: NH8B_0721, NH8B_1598.

Reductive pentose phosphate cycle (Calvin cycle) (module M00165, partly present)
(1) CO2 + D-Ribulose 1,5-bisphosphate => 3-Phospho-D-glycerate. Reaction R00024. No gene is listed for this step.
(2) 3-Phospho-D-glycerate <=> 3-Phospho-D-glyceroyl phosphate. Reaction R01512 (NH8B_3986), as in step 7 of module M00001.
(3) 3-Phospho-D-glyceroyl phosphate <=> D-Glyceraldehyde 3-phosphate. Reaction R01061 (gapA), as in step 6 of module M00001.
(4) D-Glyceraldehyde 3-phosphate <=> Glycerone phosphate. Reaction R01015 (NH8B_0612), as in step 5 of module M00001.
(5) D-Glyceraldehyde 3-phosphate + Glycerone phosphate <=> D-Fructose 1,6-bisphosphate. Reaction R01068 (fbaA), as in step 4 of module M00001.
(6) D-Fructose 1,6-bisphosphate => D-Fructose 6-phosphate. D-Fructose 1,6-bisphosphate + H2O <=> D-Fructose 6-phosphate + Orthophosphate (R00762, EC 3.1.3.11). Catalysed by fructose-1,6-bisphosphatase I: NH8B_2646.
(7) D-Fructose 6-phosphate + D-Glyceraldehyde 3-phosphate <=> D-Erythrose 4-phosphate + D-Xylulose 5-phosphate. Reaction R01067 (NH8B_2710, NH8B_2711, NH8B_3984), as in step 1 of module M00007.
(8) D-Erythrose 4-phosphate + Glycerone phosphate => Sedoheptulose 1,7-bisphosphate. Sedoheptulose 1,7-bisphosphate <=> Glycerone phosphate + D-Erythrose 4-phosphate (R01829, EC 4.1.2.13). Catalysed by fructose-bisphosphate aldolase, class II: fbaA.
(9) From the product of step 7: D-Erythrose 4-phosphate + D-Fructose 6-phosphate <=> Sedoheptulose 7-phosphate + D-Glyceraldehyde 3-phosphate. Reaction R08575 (NH8B_3861), as in step 2 of module M00007.
(10) From the product of step 8: Sedoheptulose 1,7-bisphosphate => Sedoheptulose 7-phosphate. Reaction R01845. No gene is listed for this step.
(11) Sedoheptulose 7-phosphate + D-Glyceraldehyde 3-phosphate <=> D-Ribose 5-phosphate + D-Xylulose 5-phosphate. Reaction R01641 (NH8B_2710, NH8B_2711, NH8B_3984), as in step 3 of module M00007.
(12) D-Ribose 5-phosphate <=> D-Ribulose 5-phosphate. Reaction R01056 (NH8B_1084), as in step 5 of module M00007.
(13) From the product of step 11: D-Xylulose 5-phosphate <=> D-Ribulose 5-phosphate. Reaction R01529 (NH8B_2579), as in step 4 of module M00007.
(14) D-Ribulose 5-phosphate => D-Ribulose 1,5-bisphosphate. Reaction R01523. No gene is listed for this step.

Reductive citrate cycle (Arnon-Buchanan cycle) (module M00173, partly present)
(1) Acetyl-CoA <=> Pyruvate. Reaction R01196 or R10866. No gene is listed for this step.
(2) Pyruvate => Phosphoenolpyruvate. ATP + Pyruvate + H2O <=> AMP + Phosphoenolpyruvate + Orthophosphate (R00199, EC 2.7.9.2). Catalysed by pyruvate, water dikinase: NH8B_0750.
(3) Phosphoenolpyruvate => Oxaloacetate. Orthophosphate + Oxaloacetate <=> H2O + Phosphoenolpyruvate + CO2 (R00345, EC 4.1.1.31). Catalysed by phosphoenolpyruvate carboxylase: NH8B_0094.
  Alternative to steps 2-3: Pyruvate => Oxaloacetate. ATP + Pyruvate + HCO3- <=> ADP + Orthophosphate + Oxaloacetate (R00344, EC 6.4.1.1). Catalysed by pyruvate carboxylase: NH8B_2214.
(4) Oxaloacetate <=> (S)-Malate. Reaction R00342 (NH8B_1004), as in step 10 of module M00009.
(5) (S)-Malate <=> Fumarate. Reaction R01082 (fumA, fumC), as in step 9 of module M00009.
(6) Fumarate <=> Succinate. Reaction R02164 (NH8B_1008, NH8B_1009, NH8B_1006, NH8B_1007), as in step 8 of module M00009.
(7) Succinate <=> Succinyl-CoA. Reaction R00405 (NH8B_1016, NH8B_1015), as in step 7 of module M00009.
(8) Succinyl-CoA <=> 2-Oxoglutarate. Reaction R01197. No gene is listed for this step.
(9) 2-Oxoglutarate <=> Isocitrate. Reaction R00267 (NH8B_0679, NH8B_0680), as in step 3 of module M00009.
(10) Isocitrate => cis-Aconitate. Reaction R01900 (acnA, acnB), as in step 2 of module M00009.
(11) cis-Aconitate => Citrate. Reaction R01325 (acnA, acnB), as in step 2 of module M00009.
(12) Citrate => (3S)-Citryl-CoA. Reaction R01322. No gene is listed for this step.
(13) (3S)-Citryl-CoA => Oxaloacetate + Acetyl-CoA. Reaction R00354. No gene is listed for this step.

Formaldehyde assimilation, serine pathway (module M00346, partly present)
(1) Glycine => L-Serine. 5,10-Methylenetetrahydrofolate + Glycine + H2O <=> Tetrahydrofolate + L-Serine (R00945, EC 2.1.2.1). Catalysed by glycine hydroxymethyltransferase: glyA (NH8B_1098), glyA (NH8B_1342), glyA (NH8B_1412), glyA (NH8B_2218), glyA (NH8B_2479).
(2) L-Serine => Hydroxypyruvate. Reaction R00588. No gene is listed for this step.
(3) Hydroxypyruvate => D-Glycerate. D-Glycerate + NAD+ <=> Hydroxypyruvate + NADH + H+ (R01388, EC 1.1.1.29). Catalysed by glycerate dehydrogenase: NH8B_3486.
(4) D-Glycerate => 2-Phospho-D-glycerate. D-Glycerate + ATP <=> 2-Phospho-D-glycerate + ADP (R08572, EC 2.7.1.165). Catalysed by glycerate 2-kinase: NH8B_0252.
(5) 2-Phospho-D-glycerate <=> Phosphoenolpyruvate. Reaction R00658 (NH8B_0931), as in step 9 of module M00001.
(6) Phosphoenolpyruvate => Oxaloacetate. Reaction R00345 (NH8B_0094), as in step 3 of module M00173.
(7) Oxaloacetate <=> (S)-Malate. Reaction R00342 (NH8B_1004), as in step 10 of module M00009.
(8) (S)-Malate => L-Malyl-CoA. Reaction R01256. No gene is listed for this step.
(9) L-Malyl-CoA <=> Glyoxylate. Reaction R00473. No gene is listed for this step.
(10) Glyoxylate => Glycine. Reaction R00588. No gene is listed for this step.

Further reactions
  Acetyl-CoA => Malonyl-CoA. ATP + Acetyl-CoA + HCO3- <=> ADP + Orthophosphate + Malonyl-CoA (R00742, EC 6.4.1.2). Catalysed by acetyl-CoA carboxylase, biotin carboxylase subunit: NH8B_3391, NH8B_3894; acetyl-CoA carboxylase carboxyl transferase subunit alpha: accA (NH8B_2608); acetyl-CoA carboxylase carboxyl transferase subunit beta: accD (NH8B_1503); acetyl-CoA carboxylase biotin carboxyl carrier protein: NH8B_3390, NH8B_3893.
  Crotonoyl-CoA <=> (S)-3-Hydroxybutanoyl-CoA. (S)-3-Hydroxybutanoyl-CoA <=> Crotonoyl-CoA + H2O (R03026, EC 4.2.1.150). Catalysed by short-chain-enoyl-CoA hydratase: NH8B_2170.
  (S)-3-Hydroxybutanoyl-CoA <=> Acetoacetyl-CoA. (S)-3-Hydroxybutanoyl-CoA + NAD+ <=> Acetoacetyl-CoA + NADH + H+ (R01975, EC 1.1.1.35). Catalysed by 3-hydroxyacyl-CoA dehydrogenase: NH8B_2011, NH8B_2631.
  Acetoacetyl-CoA <=> Acetyl-CoA. 2 Acetyl-CoA <=> CoA + Acetoacetyl-CoA (R00238, EC 2.3.1.9). Catalysed by acetyl-CoA C-acetyltransferase: NH8B_1485, NH8B_2008, NH8B_2779.
  Acetoacetyl-CoA <=> (R)-3-Hydroxybutanoyl-CoA. (R)-3-Hydroxybutanoyl-CoA + NADP+ <=> Acetoacetyl-CoA + NADPH + H+ (R01977, EC 1.1.1.36). Catalysed by acetoacetyl-CoA reductase: NH8B_2338.
  (R)-3-Hydroxybutanoyl-CoA <=> Crotonoyl-CoA. (R)-3-Hydroxybutanoyl-CoA <=> Crotonoyl-CoA + H2O (R03027, EC 4.2.1.55). Catalysed by 3-hydroxybutyryl-CoA dehydratase: NH8B_3503.
  beta-D-Glucose 6-phosphate => D-Glucono-1,5-lactone 6-phosphate. beta-D-Glucose 6-phosphate + NAD+ <=> D-Glucono-1,5-lactone 6-phosphate + NADH + H+ (R10907, EC 1.1.1.363). Catalysed by glucose-6-phosphate 1-dehydrogenase: zwf.
  Acetate => Acetyl-CoA. ATP + Acetate + CoA <=> AMP + Diphosphate + Acetyl-CoA (R00235, EC 6.2.1.1). Catalysed by acetyl-CoA synthetase: NH8B_1762, acs (NH8B_2199), acs (NH8B_2257), acs (NH8B_2997).
  10-Formyltetrahydrofolate => 5,10-Methenyltetrahydrofolate. 5,10-Methenyltetrahydrofolate + H2O <=> 10-Formyltetrahydrofolate + H+ (R01655, EC 3.5.4.9). Catalysed by methylenetetrahydrofolate dehydrogenase (NADP+) / methenyltetrahydrofolate cyclohydrolase: NH8B_1151, NH8B_2698.
  5,10-Methenyltetrahydrofolate => 5,10-Methylenetetrahydrofolate. 5,10-Methylenetetrahydrofolate + NADP+ <=> 5,10-Methenyltetrahydrofolate + NADPH (R01220, EC 1.5.1.5). Catalysed by methylenetetrahydrofolate dehydrogenase (NADP+) / methenyltetrahydrofolate cyclohydrolase: NH8B_1151, NH8B_2698.
  5,10-Methylenetetrahydrofolate => 5-Methyltetrahydrofolate. 5-Methyltetrahydrofolate + NAD+ <=> 5,10-Methylenetetrahydrofolate + NADH + H+ (R07168, EC 1.5.1.54). Catalysed by methylenetetrahydrofolate reductase (NADH): NH8B_0634, NH8B_2215.
  3-Oxopropanoate => Acetyl-CoA. 3-Oxopropanoate + CoA + NAD+ <=> Acetyl-CoA + CO2 + NADH + H+ (R00705, EC 1.2.1.18, 1.2.1.27). Catalysed by malonate-semialdehyde dehydrogenase (acetylating) / methylmalonate-semialdehyde dehydrogenase: NH8B_0700, NH8B_1763, NH8B_2827.
  3-Oxopropanoate => Acetyl-CoA. 3-Oxopropanoate + CoA + NADP+ <=> Acetyl-CoA + CO2 + NADPH + H+ (R00706, EC 1.2.1.18). Catalysed by malonate-semialdehyde dehydrogenase (acetylating) / methylmalonate-semialdehyde dehydrogenase: NH8B_0700, NH8B_1763, NH8B_2827.
  2-Dehydro-3-deoxy-D-gluconate => 2-Dehydro-3-deoxy-6-phospho-D-gluconate. ATP + 2-Dehydro-3-deoxy-D-gluconate <=> ADP + 2-Dehydro-3-deoxy-6-phospho-D-gluconate (R01541, EC 2.7.1.45). Catalysed by 2-dehydro-3-deoxygluconokinase: NH8B_4087.
  (S)-Malate <=> Pyruvate + CO2. (S)-Malate + NADP+ <=> Pyruvate + CO2 + NADPH + H+ (R00216, EC 1.1.1.40). Catalysed by malate dehydrogenase (oxaloacetate-decarboxylating)(NADP+): NH8B_0020, NH8B_3049.
  D-Ribose 5-phosphate <=> 5-Phospho-alpha-D-ribose 1-diphosphate. ATP + D-Ribose 5-phosphate <=> AMP + 5-Phospho-alpha-D-ribose 1-diphosphate (R01049, EC 2.7.6.1). Catalysed by ribose-phosphate pyrophosphokinase: NH8B_2448, NH8B_3576.
  Pyruvate => Acetyl-CoA. Pyruvate + CoA + NAD+ <=> Acetyl-CoA + CO2 + NADH + H+ (R00209, EC 1.2.1.104). Catalysed by pyruvate dehydrogenase E1 component subunit alpha: NH8B_2258; pyruvate dehydrogenase E1 component subunit beta: NH8B_2259; pyruvate dehydrogenase E1 component: NH8B_3880; dihydrolipoyl dehydrogenase: NH8B_1014, NH8B_2292, NH8B_3878; pyruvate dehydrogenase E2 component (dihydrolipoyllysine-residue acetyltransferase): aceF (NH8B_2261), NH8B_3879.
  (S)-3-Hydroxybutanoyl-CoA <=> Acetoacetyl-CoA. (S)-3-Hydroxybutanoyl-CoA + NADP+ <=> Acetoacetyl-CoA + NADPH + H+ (R01976, EC 1.1.1.157). Catalysed by 3-hydroxybutyryl-CoA dehydrogenase: NH8B_2169, NH8B_2826.
  D-Glyceraldehyde 3-phosphate => 3-Phospho-D-glycerate. D-Glyceraldehyde 3-phosphate + NADP+ + H2O <=> 3-Phospho-D-glycerate + NADPH + H+ (R01058, EC 1.2.1.9). Catalysed by glyceraldehyde-3-phosphate dehydrogenase (NADP+): gapN (NH8B_1226).
  2-Oxoglutarate => Succinyl-CoA. 2-Oxoglutarate + CoA + NAD+ <=> Succinyl-CoA + CO2 + NADH + H+ (R08549, EC 1.2.1.105). Catalysed by 2-oxoglutarate dehydrogenase E1 component: NH8B_1012; dihydrolipoyl dehydrogenase: NH8B_1014, NH8B_2292, NH8B_3878; 2-oxoglutarate dehydrogenase E2 component (dihydrolipoamide succinyltransferase): NH8B_1013.
  alpha-D-Glucose 6-phosphate <=> beta-D-Fructose 6-phosphate (R02740, EC 5.3.1.9). Catalysed by glucose-6-phosphate isomerase: pgi.
  L-Serine => Ammonia + Pyruvate. L-Serine <=> Pyruvate + Ammonia (R00220, EC 4.3.1.17, 4.3.1.19). Catalysed by L-serine dehydratase: NH8B_1343, NH8B_1411; threonine dehydratase: NH8B_1694.
  Formate => CO2. Formate + NAD+ <=> H+ + CO2 + NADH (R00519, EC 1.17.1.9). Catalysed by formate dehydrogenase major subunit: NH8B_1221, NH8B_2071, NH8B_2210; formate dehydrogenase iron-sulfur subunit: NH8B_1220, NH8B_2125, NH8B_2209; formate dehydrogenase subunit delta: NH8B_2069; formate dehydrogenase subunit gamma: NH8B_2126, NH8B_2208.
  D-Gluconic acid => 6-Phospho-D-gluconate. ATP + D-Gluconic acid <=> ADP + 6-Phospho-D-gluconate (R01737, EC 2.7.1.12). Catalysed by gluconokinase: gntK (NH8B_1140).
  Formaldehyde => Formate. S-Formylglutathione + H2O <=> Formate + Glutathione (R00527, EC 3.1.2.12). Catalysed by S-formylglutathione hydrolase: NH8B_1368.
  Formaldehyde => Formate. Formaldehyde + NAD+ + H2O <=> Formate + NADH + H+ (R00604, EC 1.2.1.46). Catalysed by glutathione-independent formaldehyde dehydrogenase: NH8B_0457.
  Formaldehyde => Formate. S-(Hydroxymethyl)glutathione + NAD+ <=> S-Formylglutathione + NADH + H+ (R06983, EC 1.1.1.284). Catalysed by S-(hydroxymethyl)glutathione dehydrogenase / alcohol dehydrogenase: NH8B_1367.

Modules complete in this genome
  Serine biosynthesis, glycerate-3P => serine (M00020)
  Cysteine biosynthesis, serine => cysteine (M00021)
  Citrate cycle, first carbon oxidation, oxaloacetate => 2-oxoglutarate (M00010)
  Citrate cycle, second carbon oxidation, 2-oxoglutarate => oxaloacetate (M00011)
  Glyoxylate cycle (M00012)
  Glycolysis, core module involving three-carbon compounds (M00002)
  PRPP biosynthesis, ribose-5P => PRPP (M00005)
  Glycolysis (Embden-Meyerhof pathway), glucose => pyruvate (M00001)
  Pentose phosphate pathway, non-oxidative phase, fructose-6P => ribose-5P (M00007)
  Entner-Doudoroff pathway, glucose-6P => glyceraldehyde-3P + pyruvate (M00008)
  Citrate cycle (TCA cycle, Krebs cycle) (M00009)
  Glycine cleavage system (M00621)
  Phosphate acetyltransferase-acetate kinase pathway, acetyl-CoA => acetate (M00579)
  CAM (Crassulacean acid metabolism), dark (M00168)
  Pyruvate oxidation, pyruvate => acetyl-CoA (M00307)
  Methylcitrate cycle (M00982)
